A KEGG organism pathway
Organism: Nocardioides sp. L-11A (Prokaryotes > Bacteria > Actinomycetota > Nocardioides)
The steps and any description are KEGG's general ones. This genome's genes are matched to them by orthology.

[Reaction sequence 1 (genes listed for only part of it)]
Step 1: Acetyl-CoA <=> Malonyl-CoA. ATP + Acetyl-CoA + HCO3- <=> ADP + Orthophosphate + Malonyl-CoA (R00742, EC 6.4.1.2). Catalysed by acetyl-CoA carboxylase, biotin carboxylase subunit: QJ852_12130; acetyl-CoA/propionyl-CoA/long-chain acyl-CoA carboxylase, biotin carboxylase, biotin carboxyl carrier protein: QJ852_02020.
Step 2: Malonyl-CoA => Malonyl-[acyl-carrier protein]. Malonyl-CoA + Acyl-carrier protein <=> CoA + Malonyl-[acyl-carrier protein] (R01626, EC 2.3.1.39). Catalysed by [acyl-carrier-protein] S-malonyltransferase: QJ852_11350.
Step 3: From the substrate of step 1: Acetyl-CoA => Acetyl-[acyl-carrier protein]. Reaction R01624. No gene is listed for this step.
Step 4: Acetyl-[acyl-carrier protein] + Malonyl-[acyl-carrier protein] => Acetoacetyl-[acp]. Acetyl-[acyl-carrier protein] + Malonyl-[acyl-carrier protein] <=> Acetoacetyl-[acp] + CO2 + Acyl-carrier protein (R04355, EC 2.3.1.179). Catalysed by 3-oxoacyl-[acyl-carrier-protein] synthase II: QJ852_11335, QJ852_23380.
* Alternative to steps 3-4: Acetyl-CoA + Malonyl-[acyl-carrier protein] => Acetoacetyl-[acp]. Acetyl-CoA + Malonyl-[acyl-carrier protein] <=> Acetoacetyl-[acp] + CoA + CO2 (R10707, EC 2.3.1.180). Catalysed by 3-oxoacyl-[acyl-carrier-protein] synthase III: QJ852_11345.

[Further reactions]
* Acetoacetyl-[acp] <=> (3R)-3-Hydroxybutanoyl-[acyl-carrier protein]. (3R)-3-Hydroxybutanoyl-[acyl-carrier protein] + NADP+ <=> Acetoacetyl-[acp] + NADPH + H+ (R04533, EC 1.1.1.100). Catalysed by 3-oxoacyl-[acyl-carrier protein] reductase: fabG (QJ852_00555), fabG (QJ852_04505), fabG (QJ852_04565), QJ852_04620, QJ852_07685, QJ852_11690, QJ852_13595, QJ852_13630, QJ852_15360, QJ852_15640, QJ852_18110, QJ852_19940, QJ852_21490, QJ852_21515, QJ852_24770, QJ852_26490, fabG (QJ852_26500).
* Butyryl-[acp] + Malonyl-[acyl-carrier protein] => 3-Oxohexanoyl-[acp]. Butyryl-[acp] + Malonyl-[acyl-carrier protein] <=> 3-Oxohexanoyl-[acp] + CO2 + Acyl-carrier protein (R04952, EC 2.3.1.179). Catalysed by 3-oxoacyl-[acyl-carrier-protein] synthase II: QJ852_11335, QJ852_23380.
* 3-Oxohexanoyl-[acp] <=> (3R)-3-Hydroxyhexanoyl-[acyl-carrier protein]. (3R)-3-Hydroxyhexanoyl-[acyl-carrier protein] + NADP+ <=> 3-Oxohexanoyl-[acp] + NADPH + H+ (R04953, EC 1.1.1.100). Catalysed by 3-oxoacyl-[acyl-carrier protein] reductase: fabG, QJ852_04620, QJ852_07685, QJ852_11690, QJ852_13595, QJ852_13630, QJ852_15360, QJ852_15640, QJ852_18110, QJ852_19940, QJ852_21490, QJ852_21515, QJ852_24770, QJ852_26490.
* Hexanoyl-[acp] + Malonyl-[acyl-carrier protein] => 3-Oxooctanoyl-[acp]. Hexanoyl-[acp] + Malonyl-[acyl-carrier protein] <=> 3-Oxooctanoyl-[acp] + CO2 + Acyl-carrier protein (R04957, EC 2.3.1.179). Catalysed by 3-oxoacyl-[acyl-carrier-protein] synthase II: QJ852_11335, QJ852_23380.
* 3-Oxooctanoyl-[acp] <=> (3R)-3-Hydroxyoctanoyl-[acyl-carrier protein]. (3R)-3-Hydroxyoctanoyl-[acyl-carrier protein] + NADP+ <=> 3-Oxooctanoyl-[acp] + NADPH + H+ (R04536, EC 1.1.1.100). Catalysed by 3-oxoacyl-[acyl-carrier protein] reductase: fabG, QJ852_04620, QJ852_07685, QJ852_11690, QJ852_13595, QJ852_13630, QJ852_15360, QJ852_15640, QJ852_18110, QJ852_19940, QJ852_21490, QJ852_21515, QJ852_24770, QJ852_26490.
* Octanoyl-[acp] + Malonyl-[acyl-carrier protein] => 3-Oxodecanoyl-[acp]. Octanoyl-[acp] + Malonyl-[acyl-carrier protein] <=> 3-Oxodecanoyl-[acp] + CO2 + Acyl-carrier protein (R04960, EC 2.3.1.179). Catalysed by 3-oxoacyl-[acyl-carrier-protein] synthase II: QJ852_11335, QJ852_23380.
* 3-Oxodecanoyl-[acp] <=> (3R)-3-Hydroxydecanoyl-[acyl-carrier protein]. (3R)-3-Hydroxydecanoyl-[acyl-carrier protein] + NADP+ <=> 3-Oxodecanoyl-[acp] + NADPH (R04534, EC 1.1.1.100). Catalysed by 3-oxoacyl-[acyl-carrier protein] reductase: fabG, QJ852_04620, QJ852_07685, QJ852_11690, QJ852_13595, QJ852_13630, QJ852_15360, QJ852_15640, QJ852_18110, QJ852_19940, QJ852_21490, QJ852_21515, QJ852_24770, QJ852_26490.
* Decanoyl-[acp] + Malonyl-[acyl-carrier protein] => 3-Oxododecanoyl-[acp]. Decanoyl-[acp] + Malonyl-[acyl-carrier protein] <=> 3-Oxododecanoyl-[acp] + CO2 + Acyl-carrier protein (R04963, EC 2.3.1.179). Catalysed by 3-oxoacyl-[acyl-carrier-protein] synthase II: QJ852_11335, QJ852_23380.
* 3-Oxododecanoyl-[acp] <=> (3R)-3-Hydroxydodecanoyl-[acyl-carrier protein]. (3R)-3-Hydroxydodecanoyl-[acyl-carrier protein] + NADP+ <=> 3-Oxododecanoyl-[acp] + NADPH + H+ (R04964, EC 1.1.1.100). Catalysed by 3-oxoacyl-[acyl-carrier protein] reductase: fabG, QJ852_04620, QJ852_07685, QJ852_11690, QJ852_13595, QJ852_13630, QJ852_15360, QJ852_15640, QJ852_18110, QJ852_19940, QJ852_21490, QJ852_21515, QJ852_24770, QJ852_26490.
* Dodecanoyl-[acyl-carrier protein] + Malonyl-[acyl-carrier protein] => 3-Oxotetradecanoyl-[acp]. Dodecanoyl-[acyl-carrier protein] + Malonyl-[acyl-carrier protein] <=> 3-Oxotetradecanoyl-[acp] + CO2 + Acyl-carrier protein (R04726, EC 2.3.1.179). Catalysed by 3-oxoacyl-[acyl-carrier-protein] synthase II: QJ852_11335, QJ852_23380.
* 3-Oxotetradecanoyl-[acp] <=> (3R)-3-Hydroxytetradecanoyl-[acyl-carrier protein]. (3R)-3-Hydroxytetradecanoyl-[acyl-carrier protein] + NADP+ <=> 3-Oxotetradecanoyl-[acp] + NADPH + H+ (R04566, EC 1.1.1.100). Catalysed by 3-oxoacyl-[acyl-carrier protein] reductase: fabG, QJ852_04620, QJ852_07685, QJ852_11690, QJ852_13595, QJ852_13630, QJ852_15360, QJ852_15640, QJ852_18110, QJ852_19940, QJ852_21490, QJ852_21515, QJ852_24770, QJ852_26490.
* Tetradecanoyl-[acp] + Malonyl-[acyl-carrier protein] => 3-Oxohexadecanoyl-[acp]. Tetradecanoyl-[acp] + Malonyl-[acyl-carrier protein] <=> 3-Oxohexadecanoyl-[acp] + CO2 + Acyl-carrier protein (R04968, EC 2.3.1.179). Catalysed by 3-oxoacyl-[acyl-carrier-protein] synthase II: QJ852_11335, QJ852_23380.
* 3-Oxohexadecanoyl-[acp] <=> (3R)-3-Hydroxypalmitoyl-[acyl-carrier protein]. (3R)-3-Hydroxypalmitoyl-[acyl-carrier protein] + NADP+ <=> 3-Oxohexadecanoyl-[acp] + NADPH + H+ (R04543, EC 1.1.1.100). Catalysed by 3-oxoacyl-[acyl-carrier protein] reductase: fabG, QJ852_04620, QJ852_07685, QJ852_11690, QJ852_13595, QJ852_13630, QJ852_15360, QJ852_15640, QJ852_18110, QJ852_19940, QJ852_21490, QJ852_21515, QJ852_24770, QJ852_26490.
* Hexadecanoic acid => Palmitoyl-CoA. ATP + Hexadecanoic acid + CoA <=> AMP + Palmitoyl-CoA + Diphosphate (R01280, EC 6.2.1.3). Catalysed by long-chain-fatty-acid---CoA ligase: QJ852_03455, QJ852_03945, QJ852_04040, QJ852_10850, QJ852_15610, QJ852_16270, QJ852_16785, QJ852_23475, QJ852_23855, QJ852_24870, QJ852_26545.
* Acyl-[acyl-carrier protein] + Malonyl-[acyl-carrier protein] => 3-Oxoacyl-[acyl-carrier protein]. Acyl-[acyl-carrier protein] + Malonyl-[acyl-carrier protein] <=> 3-Oxoacyl-[acyl-carrier protein] + CO2 + Acyl-carrier protein (R02768, EC 2.3.1.179). Catalysed by 3-oxoacyl-[acyl-carrier-protein] synthase II: QJ852_11335, QJ852_23380.
* 3-Oxoacyl-[acyl-carrier protein] <=> (3R)-3-Hydroxyacyl-[acyl-carrier protein]. (3R)-3-Hydroxyacyl-[acyl-carrier protein] + NADP+ <=> 3-Oxoacyl-[acyl-carrier protein] + NADPH + H+ (R02767, EC 1.1.1.100). Catalysed by 3-oxoacyl-[acyl-carrier protein] reductase: fabG, QJ852_04620, QJ852_07685, QJ852_11690, QJ852_13595, QJ852_13630, QJ852_15360, QJ852_15640, QJ852_18110, QJ852_19940, QJ852_21490, QJ852_21515, QJ852_24770, QJ852_26490.
* Hexadecanoyl-[acp] + Malonyl-[acyl-carrier protein] => 3-Oxostearoyl-[acp]. Hexadecanoyl-[acp] + Malonyl-[acyl-carrier protein] <=> 3-Oxostearoyl-[acp] + Acyl-carrier protein + CO2 (R07762, EC 2.3.1.179). Catalysed by 3-oxoacyl-[acyl-carrier-protein] synthase II: QJ852_11335, QJ852_23380.
* 3-Oxostearoyl-[acp] <=> (3R)-3-Hydroxyoctadecanoyl-[acyl-carrier protein]. 3-Oxostearoyl-[acp] + NADPH + H+ <=> (3R)-3-Hydroxyoctadecanoyl-[acyl-carrier protein] + NADP+ (R07763, EC 1.1.1.100). Catalysed by 3-oxoacyl-[acyl-carrier protein] reductase: fabG, QJ852_04620, QJ852_07685, QJ852_11690, QJ852_13595, QJ852_13630, QJ852_15360, QJ852_15640, QJ852_18110, QJ852_19940, QJ852_21490, QJ852_21515, QJ852_24770, QJ852_26490.
* Octadecanoyl-[acyl-carrier protein] => Oleoyl-[acyl-carrier protein]. Octadecanoyl-[acyl-carrier protein] + 2 Reduced ferredoxin + Oxygen + 2 H+ <=> Oleoyl-[acyl-carrier protein] + 2 Oxidized ferredoxin + 2 H2O (R03370, EC 1.14.19.2). Catalysed by acyl-[acyl-carrier protein] desaturase: QJ852_06935.
* Hexadecanoyl-[acp] => Hexadecenoyl-[acyl-carrier protein]. Hexadecanoyl-[acp] + 2 Reduced ferredoxin + Oxygen + 2 H+ <=> Hexadecenoyl-[acyl-carrier protein] + 2 Oxidized ferredoxin + 2 H2O (R08161, EC 1.14.19.2). Catalysed by acyl-[acyl-carrier protein] desaturase: QJ852_06935.
* Long-chain fatty acid => Long-chain acyl-CoA. ATP + Long-chain fatty acid + CoA <=> AMP + Diphosphate + Long-chain acyl-CoA (R00390, EC 6.2.1.3). Catalysed by long-chain-fatty-acid---CoA ligase: QJ852_03455, QJ852_03945, QJ852_04040, QJ852_10850, QJ852_15610, QJ852_16270, QJ852_16785, QJ852_23475, QJ852_23855, QJ852_24870, QJ852_26545.

This pathway is Fatty acid biosynthesis - Nocardioides sp. L-11A.
KEGG pathway nocd00061
Class: Metabolism > Lipid metabolism

[Modules complete in this genome]
* beta-Oxidation, acyl-CoA synthesis (M00086)
